One subsystem of AGORA 1.03 Kingella oralis ATCC 51147, a genome-scale metabolic model of Kingella oralis ATCC 51147: 5 reactions and 9 genes.

1. Nitrogen:(NAD) oxidoreductase (N2O-forming)
   proton + Nitrous oxide + Nicotinamide adenine dinucleotide - reduced → Water + Nitrogen + Nicotinamide adenine dinucleotide  (cytosol)
   Genes: g.2656.peg.2296

2. Nitrous-oxide reductase (Menaquinol)
   Nitrous oxide [extracellular space] + Ubiquinol-8 [cytosol] → Water [extracellular space] + Nitrogen [extracellular space] + Ubiquinone-8 [cytosol]
   Genes: 629741.3.peg.3063 and 629741.3.peg.3064 and 629741.3.peg.3066 and 629741.3.peg.3070 and 629741.3.peg.3071 and 629741.3.peg.3073

3. NO-forming nitrite reductase, copper containing (Menaquinol)
   2 proton [extracellular space] + Menaquinol 8 [cytosol] + 2 Nitrite [extracellular space] → 2 Water [extracellular space] + Menaquinone 8 [cytosol] + 2 Nitric oxide [extracellular space]
   Genes: 629741.3.peg.3041

4. NO-forming nitrite reductase, copper containing (Ubiquinol)
   2 proton [extracellular space] + 2 Nitrite [extracellular space] + Ubiquinol-8 [cytosol] → 2 Water [extracellular space] + 2 Nitric oxide [extracellular space] + Ubiquinone-8 [cytosol]
   Genes: 629741.3.peg.3041

5. Reduced azurin oxygen oxidoreductase
   Water + Nitric oxide + Oxidized azurin ⇌ 2 proton + Nitrite + Reduced azurin  (cytosol)
   Genes: g.2656.peg.2173

Genes: g.2656.peg.2296, 629741.3.peg.3063, 629741.3.peg.3064, 629741.3.peg.3066, 629741.3.peg.3070, 629741.3.peg.3071, 629741.3.peg.3073, 629741.3.peg.3041, g.2656.peg.2173

Subsystem: Nitrogen metabolism